AGORA2 Escherichia coli KTE197: Cell wall biosynthesis
Organism: Escherichia coli KTE197
39 reactions and 37 genes.

- CMP + 2 H+ + Plasmenylethanolamine <=> 1-Alkenyl-2-acylglycerol + CDP-ethanolamine(1-) in the cytosol. R07384, encoded by WP_000964131.1 or A155_RS17860. MetaNetX MNXR17268.
- Ethanolamine => Acetaldehyde + Ammonium in the cytosol. Ethanolamine ammonia-lyase (EC 4.3.1.7), encoded by (WP_000769961.1 or A155_RS06430) or (WP_000372316.1 or A155_RS06435) or (A155_RS12655 or WP_000423742.1). Rhea 15316; KEGG R00749; MetaNetX MNXR97968.
- Ethanolamine + phosphate => (2-Aminoethyl)phosphonate + Hydrogen peroxide in the cytosol. Ethanolamine phosphorylase (EC 4.99.1.-), encoded by A155_RS01980. MetaNetX MNXR15609.
- Acetyl-CoA + D-Glucosamine 1-phosphate => N-Acetyl-D-glucosamine 1-phosphate + CoA + H+ in the cytosol. glucosamine-1-phosphate N-acetyltransferase (EC 2.3.1.157), encoded by 1181743.3.4519_5_4.peg. MetaNetX MNXR2417.
- ATP + Ammonium + Undecaprenyl-diphospho-N-acetylmuramoyl-(N-acetylglucosamine)-L-alanyl-D-glutamyl-L-lysyl-D-alanyl-D-alanine => ADP + H+ + phosphate + Undecaprenyl-diphospho-N-acetylmuramoyl-(N-acetylglucosamine)-L-alanyl-D-glutaminyl-L-lysyl-D-alanyl-D-alanine in the cytosol. glutamine synthetase (uaaAgld) (EC 6.3.1.2), encoded by A155_RS20945. MetaNetX MNXR83019.
- 3-hydroxyadipyl-CoA + NAD+ => 2 H+ + NADH + 3-Oxoadipyl-CoA in the cytosol. 3-hydroxybutyryl-CoA dehydrogenase (EC 1.1.1.157), no gene assigned.
- Glycerol 3-phosphate + fa6coa,Iso-C16:0 CoA Isohexadecanoyl-CoA <=> 1-hexadecanoyl-sn-glycerol 3-phosphate + CoA in the cytosol. Hexadecanoyl(palmitoyl)-glycerol-3-phosphate O-acyltransferase, encoded by (WP_001272796.1 or A155_RS20110) or (A155_RS03460 and A155_RS12860). MetaNetX MNXR80496.
- D-Glucosamine 1-phosphate <=> D-Glucosamine 6-phosphate in the cytosol. phosphoglucosamine mutase (EC 5.4.2.10), encoded by 1181743.3.3932_3.peg. MetaNetX MNXR4183.
- Glycerol 3-phosphate + Stearoyl-CoA (n-C18:0CoA) => 1-octadecanoyl-sn-glycerol 3-phosphate + CoA in the cytosol. Stearoyl-glycerol-3-phosphate O-acyltransferase, encoded by (WP_001272796.1 or A155_RS20110) or (A155_RS03460 and A155_RS12860). MetaNetX MNXR92341.
- Glycerol 3-phosphate + Tetradecanoyl-CoA (n-C14:0CoA) <=> 1-tetradecanoyl-sn-glycerol 3-phosphate + CoA in the cytosol. Tetradecanoyl-CoA(myristoyl)-glycerol-3-phosphate O-acyltransferase, encoded by (A155_RS20110 or WP_001272796.1) or (A155_RS12860 and A155_RS03460). MetaNetX MNXR28660.
- dTDP-4-dehydro-6-deoxy-alpha-D-glucose(2-) + L-glutamate => 2-Oxoglutarate + dTDP-4-amino-4,6-dideoxy-D-galactose in the cytosol. dTDP-4-amino-4,6-dideoxy-D-glucose transaminase (EC 2.6.1.59), encoded by A155_RS21320. MetaNetX MNXR76035.
- Acetyl-CoA + dTDP-4-amino-4,6-dideoxy-D-galactose => CoA + dTDP-4-acetamido-4,6-dideoxy-D-galactose + H+ in the cytosol. dTDP-4-amino-4,6-dideoxy-D-glucose acetyltransferase (EC 2.3.1.210), encoded by A155_RS21325. MetaNetX MNXR94268.
- dTDP-4-dehydro-6-deoxy-alpha-D-glucose(2-) => dTDP-4-dehydro-6-deoxy-L-mannose(2-) in the cytosol. DTDP-4-Dehydrorhamnose 3, 5-Epimerase (EC 5.1.3.13), no gene assigned. MetaNetX MNXR74752.
- Myristoyllipoteichoic acid (n=24), linked, unsubstituted + 24 UDP-N-acetyl-alpha-D-glucosamine(2-) <=> 24 H+ + Myristoyllipoteichoic acid (n=24), linked, N-acetyl-D-glucosamine + 24 UDP in the cytosol. myristoyl-lipoteichoic acid synthesis (n=24), linked, N-acetylglucosamine substituted (EC 2.7.8.-), encoded by A155_RS21355. MetaNetX MNXR67455.
- Palmitoyllipoteichoic acid (n=24), linked, unsubstituted + 24 UDP-N-acetyl-alpha-D-glucosamine(2-) <=> 24 H+ + Palmitoyllipoteichoic acid (n=24), linked, N-acetyl-D-glucosamine + 24 UDP in the cytosol. palmitoyl-lipoteichoic acid synthesis (n=24), linked, N-acetylglucosamine substituted (EC 2.7.8.-), encoded by A155_RS21355. MetaNetX MNXR67454.
- Stearoyllipoteichoic acid (n=24), linked, unsubstituted + 24 UDP-N-acetyl-alpha-D-glucosamine(2-) <=> 24 H+ + Stearoyllipoteichoic acid (n=24), linked, N-acetyl-D-glucosamine + 24 UDP in the cytosol. stearoyl-lipoteichoic acid synthesis (n=24), linked, N-acetylglucosamine substituted (EC 2.7.8.-), encoded by A155_RS21355. MetaNetX MNXR67456.
- Anteisopentadecanoyllipoteichoic acid (n=24), linked, unsubstituted + 24 UDP-N-acetyl-alpha-D-glucosamine(2-) <=> Anteisopentadecanoyllipoteichoic acid (n=24), linked, N-acetyl-D-glucosamine + 24 H+ + 24 UDP in the cytosol. anteisopentadecanoyl-lipoteichoic acid synthesis (n=24), linked, N-acetylglucosamine substituted (EC 2.7.8.-), encoded by A155_RS21355. MetaNetX MNXR67461.
- Anteisoheptadecanoyllipoteichoic acid (n=24), linked, unsubstituted + 24 UDP-N-acetyl-alpha-D-glucosamine(2-) <=> Anteisoheptadecanoyllipoteichoic acid (n=24), linked, N-acetyl-D-glucosamine + 24 H+ + 24 UDP in the cytosol. anteisoheptadecanoyl-lipoteichoic acid synthesis (n=24), linked, N-acetylglucosamine substituted (EC 2.7.8.-), encoded by A155_RS21355. MetaNetX MNXR67458.
- Isotetradecanoyllipoteichoic acid (n=24), linked, unsubstituted + 24 UDP-N-acetyl-alpha-D-glucosamine(2-) <=> 24 H+ + Isotetradecanoyllipoteichoic acid (n=24), linked, N-acetyl-D-glucosamine + 24 UDP in the cytosol. isotetradecanoyl-lipoteichoic acid synthesis (n=24), linked, N-acetylglucosamine substituted (EC 2.7.8.-), encoded by A155_RS21355. MetaNetX MNXR67459.
- Isopentadecanoyllipoteichoic acid (n=24), linked, unsubstituted + 24 UDP-N-acetyl-alpha-D-glucosamine(2-) <=> 24 H+ + Isopentadecanoyllipoteichoic acid (n=24), linked, N-acetyl-D-glucosamine + 24 UDP in the cytosol. isopentadecanoyl-lipoteichoic acid synthesis (n=24), linked, N-acetylglucosamine substituted (EC 2.7.8.-), encoded by A155_RS21355. MetaNetX MNXR67460.
- Isohexadecanoyllipoteichoic acid (n=24), linked, unsubstituted + 24 UDP-N-acetyl-alpha-D-glucosamine(2-) <=> 24 H+ + Isohexadecanoyllipoteichoic acid (n=24), linked, N-acetyl-D-glucosamine + 24 UDP in the cytosol. isohexadecanoyl-lipoteichoic acid synthesis (n=24), linked, N-acetylglucosamine substituted (EC 2.7.8.-), encoded by A155_RS21355. MetaNetX MNXR67462.
- Isoheptadecanoyllipoteichoic acid (n=24), linked, unsubstituted + 24 UDP-N-acetyl-alpha-D-glucosamine(2-) <=> 24 H+ + Isoheptadecanoyllipoteichoic acid (n=24), linked, N-acetyl-D-glucosamine + 24 UDP in the cytosol. isoheptadecanoyl-lipoteichoic acid synthesis (n=24), linked, N-acetylglucosamine substituted (EC 2.7.8.-), encoded by A155_RS21355. MetaNetX MNXR67457.
- H+ + NADPH + UDP-N-acetyl-3-O-(1-carboxyvinyl)-D-glucosamine => NADP+ + UDP-N-acetylmuramate in the cytosol. UDP-N-acetylenolpyruvoylglucosamine reductase (EC 1.1.1.158), encoded by A155_RS20450 or WP_001016699.1. MetaNetX MNXR55988.
- L-alanine + ATP + UDP-N-acetylmuramate => ADP + H+ + phosphate + UDP-N-acetylmuramoyl-L-alanine in the cytosol. UDP-N-acetylmuramoyl-L-alanine synthetase (EC 6.3.2.8), encoded by A155_RS17840 or (WP_000044843.1 or WP_000919231.1). MetaNetX MNXR55986.
- ATP + D-Glutamate + UDP-N-acetylmuramoyl-L-alanine => ADP + H+ + phosphate + UDP-N-acetylmuramoyl-L-alanyl-D-glutamate in the cytosol. UDP-N-acetylmuramoyl-L-alanyl-D-glutamate synthetase (EC 6.3.2.9), encoded by A155_RS17855. MetaNetX MNXR5205.
- ATP + L-lysine + UDP-N-acetylmuramoyl-L-alanyl-D-glutamate <=> ADP + H+ + phosphate + UDP-N-acetylmuramoyl-L-alanyl-alpha-D-glutamyl-L-lysine in the cytosol. UDP-N-acetylmuramoyl-L-alanyl-D-glutamate:L-lysine ligase, encoded by A155_RS04270 or WP_000192748.1.
- meso-2,6-Diaminoheptanedioate + ATP + UDP-N-acetylmuramoyl-L-alanyl-D-glutamate => ADP + H+ + phosphate + UDP-N-acetylmuramoyl-L-alanyl-D-gamma-glutamyl-meso-2,6-diaminopimelate in the cytosol. UDP-N-acetylmuramoyl-L-alanyl-D-glutamyl-meso-2,6-diaminopimelate synthetase (EC 6.3.2.13), encoded by A155_RS17870. MetaNetX MNXR5186.
- D-Alanyl-D-alanine + ATP + UDP-N-acetylmuramoyl-L-alanyl-D-gamma-glutamyl-meso-2,6-diaminopimelate => ADP + H+ + phosphate + UDP-N-acetylmuramoyl-L-alanyl-D-glutamyl-meso-2,6-diaminopimeloyl-D-alanyl-D-alanine in the cytosol. UDP-N-acetylmuramoyl-L-alanyl-D-glutamyl-meso-2,6-diaminopimeloyl-D-alanyl-D-alanine synthetase (EC 6.3.2.15), no gene assigned. MetaNetX MNXR5251.
- Undecaprenyl phosphate + UDP-N-acetylmuramoyl-L-alanyl-D-glutamyl-meso-2,6-diaminopimeloyl-D-alanyl-D-alanine => Undecaprenyl-diphospho-N-acetylmuramoyl-L-alanyl-D-glutamyl-meso-2,6-diaminopimeloyl-D-alanyl-D-alanine + UMP in the cytosol. phospho-N-acetylmuramoyl-pentapeptide-transferase (meso-2,6-diaminopimelate) (EC 2.7.8.13), encoded by WP_000964131.1 or A155_RS17860. MetaNetX MNXR4101.
- UDP-N-acetyl-alpha-D-glucosamine(2-) + Undecaprenyl-diphospho-N-acetylmuramoyl-L-alanyl-D-glutamyl-meso-2,6-diaminopimeloyl-D-alanyl-D-alanine => H+ + Undecaprenyl-diphospho-N-acetylmuramoyl-(N-acetylglucosamine)-L-ala-D-glu-meso-2,6-diaminopimeloyl-D-ala-D-ala + UDP in the cytosol. UDP-N-acetylglucosamine-N-acetylmuramyl-(pentapeptide)pyrophosphoryl-undecaprenol N-acetylglucosamine transferase (EC 2.4.1.227), encoded by WP_000016560.1 or A155_RS17845. MetaNetX MNXR55985.
- ATP + Ammonium + Undecaprenyl-diphospho-N-acetylmuramoyl-(N-acetylglucosamine)-L-ala-D-glu-meso-2,6-diaminopimeloyl-D-ala-D-ala => ADP + H+ + phosphate + Undecaprenyl-diphospho-N-acetylmuramoyl-(N-acetylglucosamine)-L-alanyl-D-glutaminyl-meso-2,6-diaminopimeloyl-D-alanyl-D-alanine in the cytosol. glutamine synthetase (uaagmda) (EC 6.3.1.2), encoded by A155_RS20945. MetaNetX MNXR83021.
- Peptidoglycan polymer (n-1 subunits) + H+ + Undecaprenyl-diphospho-N-acetylmuramoyl-(N-acetylglucosamine)-L-ala-D-glu-meso-2,6-diaminopimeloyl-D-ala-D-ala => Peptidoglycan polymer (n subunits) + CO2 + Undecaprenyl diphosphate in the cytosol. Peptidoglycan subunit synthesis, encoded by A155_RS17560 or A155_RS01845. MetaNetX MNXR67415.
- H2O + Undecaprenyl diphosphate => H+ + phosphate + Undecaprenyl phosphate in the cytosol. undecaprenyl-diphosphatase (EC 3.6.1.27), encoded by A155_RS03470 or WP_001295291.1 or WP_001281927.1. MetaNetX MNXR55989.
- UDP-N-acetyl-alpha-D-glucosamine(2-) + Undecaprenyl phosphate => UMP + Undecaprenyl diphospho N-acetyl-glucosamine in the cytosol. UDP-N-acetylglucosamine:undecaprenylphosphate N-acetylglucosamine -1-phosphate transferase (EC 2.7.8.33), encoded by A155_RS21355. MetaNetX MNXR81467.
- UDP-N-acetylmuramoyl-L-alanyl-gamma-D-glutamyl-L-lysyl-D-alanyl-D-alanine + Undecaprenyl phosphate => Undecaprenyl-diphospho-N-acetylmuramoyl-L-alanyl-gamma-D-glutamyl-L-lysyl-D-alanyl-D-alanine + UMP in the cytosol. phospho-N-acetylmuramoyl-pentapeptide-transferase (gamma-glutamate) (EC 2.7.8.13), encoded by WP_000964131.1 or A155_RS17860. MetaNetX MNXR55822.
- Undecaprenyl-diphospho-N-acetylmuramoyl-L-alanyl-gamma-D-glutamyl-L-lysyl-D-alanyl-D-alanine + UDP-N-acetyl-alpha-D-glucosamine(2-) => H+ + Undecaprenyl-diphospho-N-acetylmuramoyl-(N-acetylglucosamine)-L-alanyl-gamma-D-glutamyl-L-lysyl-D-alanyl-D-alanine + UDP in the cytosol. UDP-N-acetylglucosamine-N-acetylmuramyl-(pentapeptide)pyrophosphoryl-undecaprenol N-acetylglucosamine transferase (EC 2.4.1.227), encoded by WP_000016560.1 or A155_RS17845. MetaNetX MNXR55984.
- ATP + Ammonium + Undecaprenyl-diphospho-N-acetylmuramoyl-(N-acetylglucosamine)-L-alanyl-gamma-D-glutamyl-L-lysyl-D-alanyl-D-alanine => ADP + H+ + phosphate + Undecaprenyl-diphospho-N-acetylmuramoyl-(N-acetylglucosamine)-L-alanyl-D-isoglutaminyl-L-lysyl-D-alanyl-D-alanine in the cytosol. glutamine synthetase (uaaGgla) (EC 6.3.1.2), encoded by A155_RS20945. MetaNetX MNXR83020.
- Farnesyl diphosphate + 8 Isopentenyl diphosphate => 8 Diphosphate + Undecaprenyl diphosphate in the cytosol. Undecaprenyl diphosphate synthase (EC 2.5.1.31), encoded by A155_RS17440. MetaNetX MNXR55990.
- 2-Octaprenyl-6-methoxy-1,4-benzoquinone + S-Adenosyl-L-methionine => 2-Octaprenyl-3-methyl-6-methoxy-1,4-benzoquinone + S-Adenosyl-L-homocysteine + H+ in the cytosol. URFGTT (EC 2.1.1.-), encoded by 1181743.3.66_13.peg. MetaNetX MNXR56039.